A KEGG organism pathway
Organism: Aquimarina sp. AD1 (Prokaryotes > Bacteria > Bacteroidota > Aquimarina)
Projected from a reference pathway through KEGG orthologs, so not all of it need apply to this organism.

Reactions
- Cyclohexane-1-carboxylate => trans-4-Hydroxycyclohexanecarboxylate. Cyclohexane-1-carboxylate + 2 Reduced ferredoxin + Oxygen + 2 H+ <=> trans-4-Hydroxycyclohexanecarboxylate + 2 Oxidized ferredoxin + H2O (R13327, EC 1.14.15.40). Catalysed by 3-phenylpropionate/trans-cinnamate dioxygenase ferredoxin reductase component: D1815_13715; ferredoxin, 2Fe-2S: D1815_13710.
- 2-Hydroxymuconate <=> gamma-Oxalocrotonate (R03966, EC 5.3.2.6). Catalysed by 4-oxalocrotonate tautomerase: D1815_01530.
- 3-Oxoadipyl-CoA => Succinyl-CoA + Acetyl-CoA. Succinyl-CoA + Acetyl-CoA <=> CoA + 3-Oxoadipyl-CoA (R00829, EC 2.3.1.16, 2.3.1.174). Catalysed by acetyl-CoA acyltransferase: D1815_00730; 3-oxoadipyl-CoA thiolase: D1815_13230.
- 3-Hydroxypimeloyl-CoA => 3-Oxopimeloyl-CoA. 3-Hydroxypimeloyl-CoA + NAD+ <=> 3-Oxopimeloyl-CoA + NADH + H+ (R05305, EC 1.1.1.35). Catalysed by 3-hydroxyacyl-CoA dehydrogenase: D1815_00735.
- 3-Oxopimeloyl-CoA => Glutaryl-CoA. 3-Oxopimeloyl-CoA + CoA <=> Glutaryl-CoA + Acetyl-CoA (R05586, EC 2.3.1.16). Catalysed by acetyl-CoA acyltransferase: D1815_00730.
- Glutaryl-CoA => Crotonoyl-CoA. Glutaryl-CoA + Electron-transferring flavoprotein <=> Crotonoyl-CoA + Reduced electron-transferring flavoprotein + CO2 (R02488, EC 1.3.8.6). Catalysed by glutaryl-CoA dehydrogenase: D1815_14545.
- (S)-3-Hydroxybutanoyl-CoA => Acetoacetyl-CoA. (S)-3-Hydroxybutanoyl-CoA + NADP+ <=> Acetoacetyl-CoA + NADPH + H+ (R01976, EC 1.1.1.157). Catalysed by 3-hydroxybutyryl-CoA dehydrogenase: D1815_03220, D1815_13245.
- Acetoacetyl-CoA => Acetyl-CoA. 2 Acetyl-CoA <=> CoA + Acetoacetyl-CoA (R00238, EC 2.3.1.16, 2.3.1.9). Catalysed by acetyl-CoA C-acetyltransferase: D1815_05945; acetyl-CoA acyltransferase: D1815_00730.

This pathway is Benzoate degradation - Aquimarina sp. AD1.
KEGG pathway aqa00362
Class: Metabolism > Xenobiotics biodegradation and metabolism
